Energy Production and Conversion in an organism or community that the file does not name
Subsystem of SRR9274796.asm1 (Gibbons-Lab/2021_microbiome_course_data), a genome-scale metabolic model of an organism or community that the file does not name. It holds 3 reactions and 1 gene.
The model file names no subsystems; reactions are grouped by the subsystem or pathway that their identifiers have in BiGG, VMH, KEGG or MetaCyc, so a group may be only a fragment of its pathway.

- FADH2 + Menaquinone 7 -> FAD + Menaquinol 7 in the cytosol. FADH2 dehydrogenase (menaquinone 7 as acceptor), no gene assigned.
- Glyceraldehyde 3-phosphate + NAD+ + Phosphate -> 3-Phospho-D-glyceroyl phosphate + NADH + H+ in the cytosol. Glyceraldehyde-3-phosphate dehydrogenase, encoded by k141_72_65.
- ATP + D-Ribulose -> ADP + D-Ribulose 5-phosphate + H+ in the cytosol. D-ribulokinase (reversible), no gene assigned.